AGORA2 Escherichia coli 2362 75: Propanoate metabolism
Organism: Escherichia coli 2362 75
17 reactions and 38 genes.

1. S Propane 1 2 diol dehydratase, EC 4.2.1.28
   (S)-propane-1,2-diol => H2O + Propanal  (cytosol)
   Genes: (EC236275_RS10245 or WP_001256903.1) or (EC236275_RS10235 or WP_001090586.1) or (EC236275_RS10240 or WP_000405041.1)

2. 2-Hydroxybutyrate:NAD+ Oxidoreductase, EC 1.1.1.27
   2-Hydroxybutyrate + NAD+ <=> 2-Oxobutanoate + H+ + NADH  (cytosol)
   Genes: EC236275_RS06535

3. 2-Oxobutanoate formate lyase, EC 2.3.1.54
   2-Oxobutanoate + CoA => Formate + Propanoyl-CoA  (cytosol)
   Genes: (EC236275_RS04340 or EC236275_RS02190 or EC236275_RS18415 or EC236275_RS01620) or EC236275_RS04340

4. 2-Methylcitrate Synthase, EC 2.3.3.5
   H2O + Oxaloacetate + Propanoyl-CoA => 2-methylcitrate(3-) + CoA + H+  (cytosol)
   Genes: (WP_001285876.1 or EC236275_RS21855) or EC236275_RS18720

5. 2-methylcitrate dehydratase, EC 4.2.1.79
   2-methylcitrate(3-) => (Z)-but-2-ene-1,2,3-tricarboxylate + H2O  (cytosol)
   Genes: WP_000126705.1 or EC236275_RS21860

6. 2-methylisocitrate dehydratase, EC 4.2.1.99
   (Z)-but-2-ene-1,2,3-tricarboxylate + H2O => (2S,3R)-3-hydroxybutane-1,2,3-tricarboxylate  (cytosol)

7. methylisocitrate lyase, EC 4.1.3.30
   (2S,3R)-3-hydroxybutane-1,2,3-tricarboxylate <=> Pyruvate + Succinate  (cytosol)
   Genes: EC236275_RS21850 or WP_000052190.1

8. Malonyl CoA pyruvate carboxytransferase
   Malonyl-CoA + Pyruvate <=> Acetyl-CoA + Oxaloacetate  (cytosol)
   Genes: EC236275_RS16060

9. S 2 Methyl 3 oxopropanoyl CoA pyruvate carboxyltransferase
   (S)-methylmalonyl-CoA(5-) + Pyruvate <=> Oxaloacetate + Propanoyl-CoA  (cytosol)
   Genes: EC236275_RS16060

10. Propanoyl-CoA:acetyl-CoA C-acyltransferase
   choloyl-CoA(4-) + Propanoyl-CoA <=> 3alpha,7alpha,12alpha-trihydroxy-24-oxo-5beta-cholestan-26-oyl-CoA(4-) + CoA  (cytosol)
   Genes: EC236275_RS21880 or WP_001298545.1

11. Phosphate acetyltransferase, EC 2.3.1.8
   phosphate + Propanoyl-CoA => CoA + Propanoyl phosphate  (cytosol)
   Genes: WP_000582973.1 or WP_000086706.1 or EC236275_RS08580

12. Propionate kinase, EC 2.7.2.1
   ADP + Propanoyl phosphate <=> ATP + Propionate  (cytosol)
   Genes: (WP_000095707.1 or EC236275_RS04345 or EC236275_RS08585) or (WP_001339980.1 or EC236275_RS04345) or (EC236275_RS04345 or WP_001339980.1)

13. Acetate Coenzyme A Ligase (ADP-Forming), EC 6.2.1.13
   ATP + CoA + Propionate => ADP + phosphate + Propanoyl-CoA  (cytosol)
   Genes: (EC236275_RS17215 or WP_000078221.1) and (WP_000010312.1 or EC236275_RS21865)

14. Acetyl Coenzyme A Synthase (Propionate), EC 6.2.1.17
   ATP + CoA + Propionate => AMP + Propanoyl-CoA + Diphosphate  (cytosol)
   Genes: EC236275_RS21865 or WP_000010312.1

15. 3-Hydroxypropionate Dehydrogenase, EC 1.1.1.59
   3-hydroxypropionate + NAD+ <=> H+ + 3-oxopropanoate + NADH  (cytosol)
   Genes: EC236275_RS12790

16. 3-Oxopropanoate:NADP+ oxidoreductase (decarboxylating, CoA-acetylating)
   CoA + 3-oxopropanoate + NADP+ <=> H+ + Malonyl-CoA + NADPH  (cytosol)
   Genes: WP_001289165.1 or EC236275_RS05675 or WP_000799949.1

17. Acetoacetyl Coenzyme A:Acetate Coa-Transferase, EC 6.2.1.16
   Acetoacetate + ATP + CoA => Acetoacetyl-CoA + AMP + Diphosphate  (cytosol)
   Genes: unknown gene and (WP_001295492.1 or EC236275_RS11275)

Genes: EC236275_RS10245, WP_001256903.1, EC236275_RS10235, WP_001090586.1, EC236275_RS10240, WP_000405041.1, EC236275_RS06535, EC236275_RS12790, WP_001295492.1, EC236275_RS11275, EC236275_RS17215, WP_000078221.1, WP_000010312.1, EC236275_RS21865, EC236275_RS16060, WP_000126705.1, EC236275_RS21860, EC236275_RS21850, WP_000052190.1, WP_001285876.1, EC236275_RS21855, EC236275_RS18720, WP_001289165.1, EC236275_RS05675, WP_000799949.1, EC236275_RS04340, EC236275_RS02190, EC236275_RS18415, EC236275_RS01620, WP_000095707.1, EC236275_RS04345, EC236275_RS08585, WP_001339980.1, EC236275_RS21880, WP_001298545.1, WP_000582973.1, WP_000086706.1, EC236275_RS08580